EMBL GEMs Lacticigenium naphtae DSM 19658: Galactose metabolism
Organism: Lacticigenium naphtae DSM 19658
5 reactions and 2 genes.
The model file names no subsystems; reactions are grouped by the subsystem or pathway that their identifiers have in BiGG, VMH, KEGG or MetaCyc, so a group may be only a fragment of its pathway.

reaction | equation | compartment | EC | gene rule | PMID
6PGALSZ: 6-phospho-beta-galactosidase | H2O + Lactose-6-phosphate -> D-Glucose + D-Galactose 6-phosphate | cytosol | - | WP_027108122.1 | -
GAL6PI: Galactose-6-phosphate isomerase | D-Galactose 6-phosphate <-> D-Tagatose 6-phosphate | cytosol | - | - | -
GALT: Galactose 1 phosphate uridylyltransferase | Alpha-D-Galactose 1-phosphate + H+ + UTP <-> Diphosphate + UDPgalactose | cytosol | 2.7.7.64 | WP_027109047.1 | -
GLCAASE3: Beta-glucuronidase (tryptophanyl) | H2O + Tryptophanyl-beta-D-glucuronide -> D-Glucuronate + H+ + L-Tryptophan | cytosol | - | - | -
GLCURT: Glucuronosyltransferase (tryptophanyl) | L-Tryptophan + UDP-D-glucuronate <-> UDP + Tryptophanyl-beta-D-glucuronide | cytosol | - | - | -